Cardiolipin Biosynthesis CL(a-13:0/i-15:0/i-13:0/a-21:0) (SMP0046352, PW047258)

Organism: Homo sapiens
Category: Disease

Description
Cardiolipin (CL) is an important component of the inner mitochondrial membrane where it constitutes about 20% of the total lipid composition. It is essential for the optimal function of numerous enzymes that are involved in mitochondrial energy metabolism. (Wikipedia) Cardiolipin biosynthesis occurs mainly in the mitochondria, but there also exists an alternative synthesis route for CDP-diacylglycerol that takes place in the endoplasmic reticulum. This second route may supplement this pathway. All membrane-localized enzymes are coloured dark green in the image. First, dihydroxyacetone phosphate (or glycerone phosphate) from glycolysis is used by the cytosolic enzyme glycerol-3-phosphate dehydrogenase [NAD(+)] to synthesize sn-glycerol 3-phosphate. Second, the mitochondrial outer membrane enzyme glycerol-3-phosphate acyltransferase esterifies an acyl-group to the sn-1 position of sn-glycerol 3-phosphate to form 1-acyl-sn-glycerol 3-phosphate (lysophosphatidic acid or LPA). Third, the enzyme 1-acyl-sn-glycerol-3-phosphate acyltransferase converts LPA into phosphatidic acid (PA or 1,2-diacyl-sn-glycerol 3-phosphate) by esterifying an acyl-group to the sn-2 position of the glycerol backbone. PA is then transferred to the inner mitochondrial membrane to continue cardiolipin synthesis. Fourth, magnesium-dependent phosphatidate cytidylyltransferase catalyzes the conversion of PA into CDP-diacylglycerol. Fifth, CDP-diacylglycerol--glycerol-3-phosphate 3-phosphatidyltransferase synthesizes phosphatidylglycerophosphate (PGP). Sixth, phosphatidylglycerophosphatase and protein-tyrosine phosphatase dephosphorylates PGP to form phosphatidylglycerol (PG). Last, cardiolipin synthase catalyzes the synthesis of cardiolipin by transferring a phosphatidyl group from a second CDP-diacylglycerol to PG. It requires a divalent metal cation cofactor. Newly synthesized cardiolipins undergo remodeling, a process carried out by the enzyme tafazzin. A mutated tafazzin gene disrupts this post-synthetic remodeling and causes Barth syndrome (BTHS), an X-linked human disease (PMID: 16973164). BTHS patients seem to lack acyl specificity and consequently, many potential cardiolipin species can exist (PMID: 16226238).

Reactions and transport
1. NADH + Dihydroxyacetone phosphate + Hydrogen Ion => NAD + Glycerol 3-phosphate; catalyst: Glycerol-3-phosphate dehydrogenase [NAD(+)], cytoplasmic (GPD1)
2. Anteisotridecanoyl-CoA + Glycerol 3-phosphate => Coenzyme A + LPA(a-13:0/0:0); catalyst: Glycerol-3-phosphate acyltransferase 1, mitochondrial (GPAM)
3. Isopentadecanoyl-CoA + LPA(a-13:0/0:0) => Coenzyme A + PA(a-13:0/i-15:0); catalyst: 1-acyl-sn-glycerol-3-phosphate acyltransferase epsilon (AGPAT5)
4. Cytidine triphosphate + PA(a-13:0/i-15:0) => CDP-DG(a-13:0/i-15:0) + Pyrophosphate; catalyst: Phosphatidate cytidylyltransferase 2 (CDS2); EC 2.7.7.41
5. CDP-DG(a-13:0/i-15:0) + Glycerol 3-phosphate => Cytidine monophosphate + PGP(a-13:0/i-15:0); catalyst: CDP-diacylglycerol--glycerol-3-phosphate 3-phosphatidyltransferase, mitochondrial (PGS1); EC 2.7.8.5
6. Water + PGP(a-13:0/i-15:0) => PG(a-13:0/i-15:0) + Phosphate; catalyst: Phosphatidylglycerophosphatase and protein-tyrosine phosphatase 1 (PTPMT1)
7. PG(a-13:0/i-15:0) + CDP-DG(i-13:0/a-21:0) => Cytidine monophosphate + CL(a-13:0/i-15:0/i-13:0/a-21:0); catalyst: Cardiolipin synthase (CRLS1)

Linked pathways
Glycolysis via Dihydroxyacetone phosphate

Proteins
Phosphatidate cytidylyltransferase 2 (CDS2, O95674); Cardiolipin synthase (CRLS1, Q9UJA2); CDP-diacylglycerol--glycerol-3-phosphate 3-phosphatidyltransferase, mitochondrial (PGS1, Q32NB8); Glycerol-3-phosphate acyltransferase 1, mitochondrial (GPAM, Q9HCL2); Glycerol-3-phosphate dehydrogenase [NAD(+)], cytoplasmic (GPD1, P21695); Phosphatidylglycerophosphatase and protein-tyrosine phosphatase 1 (PTPMT1, Q8WUK0); 1-acyl-sn-glycerol-3-phosphate acyltransferase epsilon (AGPAT5, Q9NUQ2)

Metabolites
Anteisotridecanoyl-CoA; CDP-DG(a-13:0/i-15:0); CDP-DG(i-13:0/a-21:0); CL(a-13:0/i-15:0/i-13:0/a-21:0); Coenzyme A; Cytidine monophosphate; Cytidine triphosphate; Dihydroxyacetone phosphate; Glycerol 3-phosphate; Hydrogen Ion; Isopentadecanoyl-CoA; LPA(a-13:0/0:0); NAD; NADH; PA(a-13:0/i-15:0); PG(a-13:0/i-15:0); PGP(a-13:0/i-15:0); Phosphate; Pyrophosphate; Water

References
PMID 16678169, PMID 21173190, PMID 22409430, PMID 18238778, PMID 16460752, PMID 24549054, PMID 7772607, PMID 14702039, PMID 17974005